A KEGG organism pathway
Organism: Nostoc sp. UHCC 0926 (Prokaryotes > Bacteria > Cyanobacteriota > Nostoc)
Projected from a reference pathway through KEGG orthologs, so not all of it need apply to this organism.
Only part of this genome's gene assignments is listed here.

## Reactions
  1,3,4,6-Tetrachloro-1,4-cyclohexadiene => 2,4,5-Trichloro-2,5-cyclohexadiene-1-ol. 1,3,4,6-Tetrachloro-1,4-cyclohexadiene + H2O <=> 2,4,5-Trichloro-2,5-cyclohexadiene-1-ol + Hydrochloric acid (R05369, EC 3.8.1.5). Catalysed by haloalkane dehalogenase: PQG02_00230.
  2,4,5-Trichloro-2,5-cyclohexadiene-1-ol => 2,5-Dichloro-2,5-cyclohexadiene-1,4-diol. 2,4,5-Trichloro-2,5-cyclohexadiene-1-ol + H2O <=> 2,5-Dichloro-2,5-cyclohexadiene-1,4-diol + Hydrochloric acid (R05370, EC 3.8.1.5). Catalysed by haloalkane dehalogenase: PQG02_00230.
  2,5-Dichloro-carboxymethylenebut-2-en-4-olide => 2,5-Dichloro-4-oxohex-2-enedioate. 2,5-Dichloro-carboxymethylenebut-2-en-4-olide + H2O <=> 2,5-Dichloro-4-oxohex-2-enedioate (R06835, EC 3.1.1.45). Catalysed by carboxymethylenebutenolidase: PQG02_07825.
  Chloroacetic acid => Glycolate. Chloroacetic acid + H2O <=> Glycolate + Hydrochloric acid (R05287, EC 3.8.1.2). Catalysed by 2-haloacid dehalogenase: PQG02_07945.
  cis-2-Chloro-4-carboxymethylenebut-2-en-1,4-olide => 2-Chloromaleylacetate. cis-2-Chloro-4-carboxymethylenebut-2-en-1,4-olide + H2O <=> 2-Chloromaleylacetate (R05511, EC 3.1.1.45). Catalysed by carboxymethylenebutenolidase: PQG02_07825.
  trans-4-Carboxymethylenebut-2-en-4-olide => 2-Maleylacetate. trans-4-Carboxymethylenebut-2-en-4-olide + H2O <=> 2-Maleylacetate (R06838, EC 3.1.1.45). Catalysed by carboxymethylenebutenolidase: PQG02_07825.
  cis-4-Carboxymethylenebut-2-en-4-olide => 2-Maleylacetate. cis-4-Carboxymethylenebut-2-en-4-olide + H2O <=> 2-Maleylacetate (R03893, EC 3.1.1.45). Catalysed by carboxymethylenebutenolidase: PQG02_07825.
  Protoanemonin => cis-Acetylacrylate. Protoanemonin + H2O <=> cis-Acetylacrylate (R05510, EC 3.1.1.45). Catalysed by carboxymethylenebutenolidase: PQG02_07825.
  beta-1,2,3,4,5,6-Hexachlorocyclohexane => beta-2,3,4,5,6-Pentachlorocyclohexanol. beta-1,2,3,4,5,6-Hexachlorocyclohexane + H2O <=> beta-2,3,4,5,6-Pentachlorocyclohexanol + Hydrochloric acid (R07669, EC 3.8.1.5). Catalysed by haloalkane dehalogenase: PQG02_00230.
  beta-2,3,4,5,6-Pentachlorocyclohexanol => beta-2,3,5,6-Tetrachloro-1,4-cyclohexanediol. beta-2,3,4,5,6-Pentachlorocyclohexanol + H2O <=> beta-2,3,5,6-Tetrachloro-1,4-cyclohexanediol + Hydrochloric acid (R07670, EC 3.8.1.5). Catalysed by haloalkane dehalogenase: PQG02_00230.
  2,3,5-Trichlorodienelactone => 2,3,5-Trichloromaleylacetate. 2,3,5-Trichlorodienelactone + H2O <=> 2,3,5-Trichloromaleylacetate (R09136, EC 3.1.1.45). Catalysed by carboxymethylenebutenolidase: PQG02_07825.

Name of this pathway: Chlorocyclohexane and chlorobenzene degradation - Nostoc sp. UHCC 0926
KEGG pathway nosq00361
Class: Metabolism > Xenobiotics biodegradation and metabolism
